AGORA2 Streptococcus mutans TCI 30: Squalene and cholesterol synthesis
Organism: Streptococcus mutans TCI 30
7 reactions and 15 genes.

reaction | equation | compartment | EC | gene rule | PMID
(2E,6E)-farnesyl-diphosphate diphosphate-lyase(alpha-farnesene-forming) | Farnesyl diphosphate ⇌ alpha-Farnesene + Diphosphate | cytosol | - | WP_002264796.1 or KCK_RS0103490 | -
Hydroxymethylglutaryl CoA reductase (ir) | 2 H+ + Hydroxymethylglutaryl-CoA + 2 NADH → CoA + (R)-mevalonate + 2 NAD+ | cytosol | 1.1.1.88 | KCK_RS0104210 | -
Mevalonate Kinase (ATP) Cytosol | ATP + (R)-mevalonate → (R)-5-phosphonatomevalonate(3-) + ADP + H+ | cytosol | - | (KCK_RS0100780 or WP_002265109.1) or (KCK_RS0108200 or WP_002265001.1) | -
Phosphomevalonate Kinase, Cytosol | (R)-5-phosphonatomevalonate(3-) + ATP → (R)-5-Diphosphomevalonate + ADP | cytosol | - | KCK_RS0104190 or WP_002271088.1 | -
Diphosphomevalonate Decarboxylase, Cytosol | (R)-5-Diphosphomevalonate + ATP → ADP + CO2 + Isopentenyl diphosphate + phosphate | cytosol | - | (WP_019321222.1 or KCK_RS0104185) or WP_019318794.1 | -
Isopentenyl-Diphosphate D-Isomerase | Isopentenyl diphosphate ⇌ Dimethylallyl diphosphate | cytosol | 5.3.3.2 | KCK_RS0104195 | -
Hydroxymethylglutaryl CoA synthase | CoA + H+ + Hydroxymethylglutaryl-CoA ⇌ Acetoacetyl-CoA + Acetyl-CoA + H2O | cytosol | 2.3.3.10 | WP_002273854.1 or KCK_RS0104215 | -

Genes: WP_019321222.1, KCK_RS0104185, WP_019318794.1, WP_002264796.1, KCK_RS0103490, KCK_RS0104210, WP_002273854.1, KCK_RS0104215, KCK_RS0104195, KCK_RS0100780, WP_002265109.1, KCK_RS0108200, WP_002265001.1, KCK_RS0104190, WP_002271088.1